blankName (saracardoso/Metabolic_Models): Transport reactions (part 8 of 21)
Organism: Homo sapiens
4034 reactions and 586 genes.

reaction | equation | compartment | EC | gene rule | PMID
MAR11469: Transport of 3-Methoxy-Tyrosine into Mitochondrial | 3-O-methyldopa [cytosol] -> 3-O-methyldopa [mitochondria] | several | - | - | - Closed in the default model.
MAR05544 | proline [cytosol] + tyrosine [extracellular] -> proline [extracellular] + tyrosine [cytosol] | several | - | SLC7A5 | 14770309, 14770310 Closed in the default model.
MAR05740 | Na+ [extracellular] + proline [extracellular] + serine [cytosol] -> Na+ [cytosol] + proline [cytosol] + serine [extracellular] | several | - | SLC7A6 | 14770309, 14770310
MAR05564 | proline [cytosol] + valine [extracellular] -> proline [extracellular] + valine [cytosol] | several | - | SLC7A5 | 14770309, 14770310 Closed in the default model.
MAR05742 | Na+ [extracellular] + proline [extracellular] + tryptophan [cytosol] -> Na+ [cytosol] + proline [cytosol] + tryptophan [extracellular] | several | - | SLC7A6 | 14770309, 14770310
MAR05565 | proline [cytosol] + threonine [extracellular] -> proline [extracellular] + threonine [cytosol] | several | - | SLC7A5 | 14770309, 14770310 Closed in the default model.
MAR05744 | Na+ [extracellular] + proline [extracellular] + tyrosine [cytosol] -> Na+ [cytosol] + proline [cytosol] + tyrosine [extracellular] | several | - | SLC7A6 | 14770309, 14770310
MAR05641 | Na+ [extracellular] + proline [cytosol] + serine [extracellular] -> Na+ [cytosol] + proline [extracellular] + serine [cytosol] | several | - | SLC7A6 or SLC7A5 | 14770309, 14770310
MAR05748 | Na+ [extracellular] + proline [extracellular] + valine [cytosol] -> Na+ [cytosol] + proline [cytosol] + valine [extracellular] | several | - | SLC7A6 | 14770309, 14770310
MAR05671 | Na+ [extracellular] + proline [cytosol] + tryptophan [extracellular] -> Na+ [cytosol] + proline [extracellular] + tryptophan [cytosol] | several | - | SLC7A6 or SLC7A5 | 14770309, 14770310
MAR05749 | Na+ [extracellular] + proline [extracellular] + threonine [cytosol] -> Na+ [cytosol] + proline [cytosol] + threonine [extracellular] | several | - | SLC7A6 | 14770309, 14770310
MAR05701 | Na+ [extracellular] + proline [cytosol] + tyrosine [extracellular] -> Na+ [cytosol] + proline [extracellular] + tyrosine [cytosol] | several | - | SLC7A6 | 14770309, 14770310
MAR05877 | lysine [cytosol] + Na+ [extracellular] + proline [extracellular] -> lysine [extracellular] + Na+ [cytosol] + proline [cytosol] | several | - | SLC7A6 | 14770309, 14770310
MAR05913 | lysine [extracellular] + phenylalanine [cytosol] -> lysine [cytosol] + phenylalanine [extracellular] | several | - | SLC7A9 and SLC7A6 and SLC3A1 | 14770309, 14770310
MAR05887 | lysine [cytosol] + Na+ [extracellular] + valine [extracellular] -> lysine [extracellular] + Na+ [cytosol] + valine [cytosol] | several | - | SLC7A6 | 14770309, 14770310
MAR05914 | lysine [extracellular] + tyrosine [cytosol] -> lysine [cytosol] + tyrosine [extracellular] | several | - | SLC7A9 and SLC7A6 and SLC3A1 | 14770309, 14770310
MAR05892 | lysine [cytosol] + Na+ [extracellular] + threonine [extracellular] -> lysine [extracellular] + Na+ [cytosol] + threonine [cytosol] | several | - | SLC7A6 | 14770309, 14770310
MAR05916 | leucine [cytosol] + lysine [extracellular] -> leucine [extracellular] + lysine [cytosol] | several | - | SLC7A9 and SLC7A6 and SLC3A1 | 14770309, 14770310
MAR06302 | lysine [cytosol] + ornithine [mitochondria] + H+ [inner mitochondria] -> H+ [mitochondria] + lysine [mitochondria] + ornithine [cytosol] | several | - | SLC25A15 or SLC25A2 | 14598172 Closed in the default model.
MAR06301 | lysine [mitochondria] + ornithine [cytosol] + H+ [inner mitochondria] -> H+ [mitochondria] + lysine [cytosol] + ornithine [mitochondria] | several | - | SLC25A15 or SLC25A2 | 14598172 Closed in the default model.
MAR08016 | lysine [cytosol] -> lysine [peroxisome] | several | - | - | -
MAR08918 | lysine [cytosol] <-> lysine [nucleus] | several | - | - | -
MAR06321 | H+ [cytosol] + lysine [mitochondria] -> H+ [mitochondria] + lysine [cytosol] | several | - | SLC25A15 or SLC25A2 | 14598172, 8132483 Closed in the default model.
MAR05879 | Na+ [extracellular] + ornithine [cytosol] + proline [extracellular] -> Na+ [cytosol] + ornithine [extracellular] + proline [cytosol] | several | - | SLC7A6 | 14770309, 14770310
MAR05943 | methionine [cytosol] + ornithine [extracellular] -> methionine [extracellular] + ornithine [cytosol] | several | - | SLC7A9 and SLC7A6 and SLC3A1 | 14770309, 14770310
MAR05889 | Na+ [extracellular] + ornithine [cytosol] + valine [extracellular] -> Na+ [cytosol] + ornithine [extracellular] + valine [cytosol] | several | - | SLC7A6 | 14770309, 14770310
MAR05944 | ornithine [extracellular] + tryptophan [cytosol] -> ornithine [cytosol] + tryptophan [extracellular] | several | - | SLC7A9 and SLC7A6 and SLC3A1 | 14770309, 14770310
MAR05894 | Na+ [extracellular] + ornithine [cytosol] + threonine [extracellular] -> Na+ [cytosol] + ornithine [extracellular] + threonine [cytosol] | several | - | SLC7A6 | 14770309, 14770310
MAR05945 | ornithine [extracellular] + phenylalanine [cytosol] -> ornithine [cytosol] + phenylalanine [extracellular] | several | - | SLC7A9 and SLC7A6 and SLC3A1 | 14770309, 14770310
MAR09898: Phenylalanine Transport by B0At3 | chloride [extracellular] + Na+ [extracellular] + phenylalanine [extracellular] -> chloride [cytosol] + Na+ [cytosol] + phenylalanine [cytosol] | several | - | CLTRN and SLC6A18 | - Closed in the default model.
MAR05773 | Na+ [extracellular] + phenylalanine [cytosol] + valine [extracellular] -> Na+ [cytosol] + phenylalanine [extracellular] + valine [cytosol] | several | - | SLC7A6 | 14770309, 14770310
MAR05673 | Na+ [extracellular] + tryptophan [extracellular] + valine [cytosol] -> Na+ [cytosol] + tryptophan [cytosol] + valine [extracellular] | several | - | SLC7A6 or SLC7A5 | 14770309, 14770310
MAR05080 | tryptophan [cytosol] -> tryptophan [extracellular] | several | - | (SLC7A8 and SLC3A2) or SLC7A2 or SLC7A5 or SLC16A10 or SLC36A1 or SLC7A1 or SLC43A1 or SLC7A7 or SLC7A3 or SLC43A2 | 12930836, 16288981, 911815, 10049700, 10574970, 11389679, 11557028, 11564694, 12824232, 14574404 Closed in the default model.
MAR05317 | Na+ [extracellular] + tryptophan [extracellular] -> Na+ [cytosol] + tryptophan [cytosol] | several | - | SLC6A19 or SLC6A14 | - Closed in the default model.
MAR05524 | tryptophan [cytosol] + tyrosine [extracellular] -> tryptophan [extracellular] + tyrosine [cytosol] | several | - | SLC7A5 | 14770309, 14770310 Closed in the default model.
MAR05668 | Na+ [extracellular] + tryptophan [extracellular] + tyrosine [cytosol] -> Na+ [cytosol] + tryptophan [cytosol] + tyrosine [extracellular] | several | - | SLC7A6 or SLC7A5 | 14770309, 14770310
MAR05529 | tryptophan [cytosol] + valine [extracellular] -> tryptophan [extracellular] + valine [cytosol] | several | - | SLC7A5 or ABCA1 | 14770309, 14770310 Closed in the default model.
MAR05674 | Na+ [extracellular] + threonine [cytosol] + tryptophan [extracellular] -> Na+ [cytosol] + threonine [extracellular] + tryptophan [cytosol] | several | - | SLC7A6 or SLC7A5 | 14770309, 14770310
MAR05785 | Na+ [extracellular] + serine [cytosol] + threonine [extracellular] -> Na+ [cytosol] + serine [extracellular] + threonine [cytosol] | several | - | SLC7A6 or SLC1A5 or SLC1A4 | 14770309, 14770310
MAR05638 | Na+ [extracellular] + serine [extracellular] + tyrosine [cytosol] -> Na+ [cytosol] + serine [cytosol] + tyrosine [extracellular] | several | - | SLC7A6 or SLC7A5 | 14770309, 14770310
MAR05695 | Na+ [extracellular] + serine [cytosol] + tyrosine [extracellular] -> Na+ [cytosol] + serine [extracellular] + tyrosine [cytosol] | several | - | SLC7A6 | 14770309, 14770310
MAR06374 | H+ [extracellular] + serine [extracellular] -> H+ [cytosol] + serine [cytosol] | several | - | SLC36A1 or SLC36A4 or SLC36A3 or SLC36A2 | 12748860
MAR05770 | Na+ [extracellular] + serine [cytosol] + valine [extracellular] -> Na+ [cytosol] + serine [extracellular] + valine [cytosol] | several | - | SLC7A6 | 14770309, 14770310
MAR06375 | Na+ [extracellular] + serine [extracellular] -> Na+ [cytosol] + serine [cytosol] | several | - | SLC6A15 or SLC38A1 or SLC38A2 or SLC38A4 or SLC6A19 or SLC6A14 | 12845534, 10823827, 11452978, 15632147 Closed in the default model.
MAR08687 | cystine [extracellular] + serine [cytosol] -> cystine [cytosol] + serine [extracellular] | several | - | SLC7A9 and SLC7A6 and SLC3A1 | -
MAR06381 | H+ [cytosol] + Na+ [extracellular] + serine [extracellular] -> H+ [extracellular] + Na+ [cytosol] + serine [cytosol] | several | - | SLC38A5 or SLC38A1 or SLC38A2 or SLC38A4 or SLC6A14 | 12845534 Closed in the default model.
MAR05114 | serine [cytosol] -> serine [mitochondria] | several | - | SFXN1 or SFXN3 | 30442778
MAR04468 | serine [cytosol] -> serine [peroxisome] | several | - | - | - Closed in the default model.
MAR08735 | H+ [cytosol] + 2 Na+ [extracellular] + serine [extracellular] -> H+ [extracellular] + 2 Na+ [cytosol] + serine [cytosol] | several | - | SLC38A5 | -
MAR09600 | chloride [extracellular] + 2 Na+ [extracellular] + serine [extracellular] -> chloride [cytosol] + 2 Na+ [cytosol] + serine [cytosol] | several | - | SLC6A9 or SLC6A14 | - Closed in the default model.
MAR09904: Serine Transport by B0At3 | chloride [extracellular] + Na+ [extracellular] + serine [extracellular] -> chloride [cytosol] + Na+ [cytosol] + serine [cytosol] | several | - | CLTRN and SLC6A18 | - Closed in the default model.
MAR05703 | Na+ [extracellular] + tyrosine [extracellular] + valine [cytosol] -> Na+ [cytosol] + tyrosine [cytosol] + valine [extracellular] | several | - | SLC7A6 | 14770309, 14770310
MAR05074 | tyrosine [cytosol] -> tyrosine [extracellular] | several | - | (SLC7A8 and SLC3A2) or SLC7A2 or SLC7A5 or SLC16A10 or SLC36A1 or SLC7A1 or SLC43A1 or SLC7A7 or SLC7A3 or SLC43A2 | 12930836, 16288981, 911815, 10049700, 10574970, 11389679, 11557028, 11564694, 12824232, 14574404 Closed in the default model.
MAR05318 | Na+ [extracellular] + tyrosine [extracellular] -> Na+ [cytosol] + tyrosine [cytosol] | several | - | SLC6A19 or SLC6A14 | - Closed in the default model.
MAR05546 | tyrosine [cytosol] + valine [extracellular] -> tyrosine [extracellular] + valine [cytosol] | several | - | SLC7A5 | 14770309, 14770310 Closed in the default model.
MAR05697 | Na+ [extracellular] + tryptophan [cytosol] + tyrosine [extracellular] -> Na+ [cytosol] + tryptophan [extracellular] + tyrosine [cytosol] | several | - | SLC7A6 | 14770309, 14770310
MAR07595: Transport of L-Tryptophan by Atb0 Transporter | chloride [extracellular] + 2 Na+ [extracellular] + tryptophan [extracellular] -> chloride [cytosol] + 2 Na+ [cytosol] + tryptophan [cytosol] | several | - | SLC6A14 | 18195088 Closed in the default model.
MAR05772 | Na+ [extracellular] + tryptophan [cytosol] + valine [extracellular] -> Na+ [cytosol] + tryptophan [extracellular] + valine [cytosol] | several | - | SLC7A6 | 14770309, 14770310
MAR09736: Transport of 3-Hydroxy-L-Kynurenine | tryptophan [cytosol] + 3-hydroxy-L-kynurenine [extracellular] <-> 3-hydroxy-L-kynurenine [cytosol] + tryptophan [extracellular] | several | - | SLC7A5 | -
MAR09907: Tyrptophan Transport by B0At3 | chloride [extracellular] + Na+ [extracellular] + tryptophan [extracellular] -> chloride [cytosol] + Na+ [cytosol] + tryptophan [cytosol] | several | - | CLTRN and SLC6A18 | - Closed in the default model.
MAR05787 | Na+ [extracellular] + threonine [extracellular] + tryptophan [cytosol] -> Na+ [cytosol] + threonine [cytosol] + tryptophan [extracellular] | several | - | SLC7A6 | 14770309, 14770310
MAR05704 | Na+ [extracellular] + threonine [cytosol] + tyrosine [extracellular] -> Na+ [cytosol] + threonine [extracellular] + tyrosine [cytosol] | several | - | SLC7A6 | 14770309, 14770310
MAR05786 | methionine [cytosol] + Na+ [extracellular] + threonine [extracellular] -> methionine [extracellular] + Na+ [cytosol] + threonine [cytosol] | several | - | SLC7A6 | 14770309, 14770310
MAR05779 | Na+ [extracellular] + threonine [cytosol] + valine [extracellular] -> Na+ [cytosol] + threonine [extracellular] + valine [cytosol] | several | - | SLC7A6 | 14770309, 14770310
MAR05788 | Na+ [extracellular] + phenylalanine [cytosol] + threonine [extracellular] -> Na+ [cytosol] + phenylalanine [extracellular] + threonine [cytosol] | several | - | SLC7A6 | 14770309, 14770310
MAR05920 | lysine [extracellular] + threonine [cytosol] -> lysine [cytosol] + threonine [extracellular] | several | - | SLC7A9 and SLC7A6 and SLC3A1 | 14770309, 14770310
MAR05789 | Na+ [extracellular] + threonine [extracellular] + tyrosine [cytosol] -> Na+ [cytosol] + threonine [cytosol] + tyrosine [extracellular] | several | - | SLC7A6 | 14770309, 14770310
MAR05952 | ornithine [extracellular] + threonine [cytosol] -> ornithine [cytosol] + threonine [extracellular] | several | - | SLC7A9 and SLC7A6 and SLC3A1 | 14770309, 14770310
MAR05791 | leucine [cytosol] + Na+ [extracellular] + threonine [extracellular] -> leucine [extracellular] + Na+ [cytosol] + threonine [cytosol] | several | - | SLC7A6 | 14770309, 14770310
MAR05968 | histidine [extracellular] + threonine [cytosol] -> histidine [cytosol] + threonine [extracellular] | several | - | SLC7A9 and SLC7A6 and SLC3A1 | 14770309, 14770310
MAR05792 | Na+ [extracellular] + proline [cytosol] + threonine [extracellular] -> Na+ [cytosol] + proline [extracellular] + threonine [cytosol] | several | - | SLC7A6 | 14770309, 14770310
MAR06373 | H+ [extracellular] + proline [extracellular] -> H+ [cytosol] + proline [cytosol] | several | - | SLC36A1 or SLC36A4 or SLC36A3 or SLC36A2 | 12748860
MAR05777 | Na+ [extracellular] + proline [cytosol] + valine [extracellular] -> Na+ [cytosol] + proline [extracellular] + valine [cytosol] | several | - | SLC7A6 | 14770309, 14770310
MAR08938 | 2 Na+ [extracellular] + proline [extracellular] -> 2 Na+ [cytosol] + proline [cytosol] | several | - | SLC6A7 | - Closed in the default model.
MAR05917 | lysine [extracellular] + proline [cytosol] -> lysine [cytosol] + proline [extracellular] | several | - | SLC7A9 and SLC7A6 and SLC3A1 | 14770309, 14770310
MAR09617 | chloride [extracellular] + Na+ [extracellular] + proline [extracellular] -> chloride [cytosol] + Na+ [cytosol] + proline [cytosol] | several | - | SLC6A7 | - Closed in the default model.
MAR05949 | ornithine [extracellular] + proline [cytosol] -> ornithine [cytosol] + proline [extracellular] | several | - | SLC7A9 and SLC7A6 and SLC3A1 | 14770309, 14770310
MAR07194: Transport of L-Proline by the Apical Imino Amino Acid Transporters | chloride [extracellular] + 2 Na+ [extracellular] + proline [extracellular] -> chloride [cytosol] + 2 Na+ [cytosol] + proline [cytosol] | several | - | CLTRN and SLC6A20 | 19657969, 15632147, 18195088, 18400692 Closed in the default model.
MAR04963 | glutamate [mitochondria] + proline [cytosol] -> glutamate [cytosol] + proline [mitochondria] | several | - | - | 11004451, 8898903 Closed in the default model.
MAR04931 | cystine [extracellular] + glutamate [cytosol] -> cystine [cytosol] + glutamate [extracellular] | several | - | SLC7A11 and SLC3A2 | 14770309, 14770310
MAR04932 | glutamate [extracellular] + H+ [extracellular] + K+ [cytosol] + 3 Na+ [extracellular] -> glutamate [cytosol] + H+ [cytosol] + K+ [extracellular] + 3 Na+ [cytosol] | several | - | SLC1A3 or SLC1A6 or SLC1A1 or SLC1A2 or SLC1A7 | 14530974 Closed in the default model.
MAR05332 | ATP [cytosol] + glutamate [cytosol] + H2O [cytosol] -> ADP [cytosol] + glutamate [extracellular] + H+ [cytosol] + Pi [cytosol] | several | - | SLC17A6 or SLC17A7 or SLC17A8 | - Closed in the default model.
MAR05330 | glutamate [extracellular] + Na+ [extracellular] -> glutamate [cytosol] + Na+ [cytosol] | several | - | SLC1A3 or SLC1A6 or SLC1A1 or SLC1A2 or SLC1A7 or SLC6A19 or SLC25A20 | 10823827 Closed in the default model.
MAR03825 | aspartate [mitochondria] + glutamate [cytosol] + H+ [inner mitochondria] -> aspartate [cytosol] + glutamate [mitochondria] + H+ [mitochondria] | several | - | SLC25A13 or SLC25A12 | 14598172, 18406340
MAR09737 | aspartate [cytosol] -> aspartate [extracellular] | several | - | - | - Closed in the default model.
MAR05328 | aspartate [extracellular] + Na+ [extracellular] -> aspartate [cytosol] + Na+ [cytosol] | several | - | SLC1A3 or SLC1A6 or SLC1A1 or SLC1A2 or SLC25A20 | 10823827 Closed in the default model.
MAR03863 | 3-sulfinoalanine [cytosol] + aspartate [mitochondria] <-> 3-sulfinoalanine [mitochondria] + aspartate [cytosol] | several | - | SLC25A13 or SLC25A12 | -
MAR03864 | 3-sulfinoalanine [mitochondria] + glutamate [cytosol] + H+ [inner mitochondria] -> 3-sulfinoalanine [cytosol] + glutamate [mitochondria] + H+ [mitochondria] | several | - | SLC25A13 or SLC25A12 | -
MAR05447 | aspartate [extracellular] + H+ [extracellular] + K+ [cytosol] + 3 Na+ [extracellular] -> aspartate [cytosol] + H+ [cytosol] + K+ [extracellular] + 3 Na+ [cytosol] | several | - | SLC1A3 or SLC1A6 or SLC1A1 or SLC1A2 or SLC1A7 | 14530974 Closed in the default model.
MAR07811: Aspartate Intake by System Asct-1 Transporter | aspartate [extracellular] + Na+ [extracellular] + proline [cytosol] -> aspartate [cytosol] + Na+ [cytosol] + proline [extracellular] | several | - | SLC1A4 | 14502423, 11824937
MAR05122 | glutamate [cytosol] + H+ [cytosol] -> glutamate [mitochondria] + H+ [mitochondria] | several | - | SLC25A22 or SLC25A18 | 14598172, 8132483
MAR08888 | glutamate [cytosol] -> glutamate [endoplasmic reticulum] | several | - | - | - Closed in the default model.
MAR09031: Orotate-Glutamate Antiport | glutamate [cytosol] + orotate [extracellular] <-> glutamate [extracellular] + orotate [cytosol] | several | 3.1.1.31 | SLC22A7 | -
MAR08972: Glutamate Intake by System Asct-1 Transporter | glutamate [extracellular] + Na+ [extracellular] + proline [cytosol] -> glutamate [cytosol] + Na+ [cytosol] + proline [extracellular] | several | - | SLC1A4 | 14502423, 11824937
MAR09888: Glutamate Transport by B0At3 | chloride [extracellular] + glutamate [extracellular] + Na+ [extracellular] -> chloride [cytosol] + glutamate [cytosol] + Na+ [cytosol] | several | - | CLTRN and SLC6A18 | - Closed in the default model.
MAR04875 | orotate [cytosol] -> orotate [extracellular] | several | - | - | 7419607 Closed in the default model.
MAR11315: Orotate Transporter | H+ [extracellular] + orotate [extracellular] -> H+ [cytosol] + orotate [cytosol] | several | - | - | 21749716 Closed in the default model.
MAR05126 | proline [mitochondria] + H+ [inner mitochondria] -> H+ [mitochondria] + proline [cytosol] | several | - | - | - Closed in the default model.
MAR05125 | proline [cytosol] + H+ [inner mitochondria] -> H+ [mitochondria] + proline [mitochondria] | several | - | - | 11004451 Closed in the default model.
MAR01650: Transport of L-Proline   via Proton Symport, Reversible, Lysosomal | H+ [lysosome] + proline [lysosome] <-> H+ [cytosol] + proline [cytosol] | several | 1.14.11.2 | SLC36A1 | 11390972, 11959859
MAR01654: Transport of L-Proline, Mitochondrial | proline [cytosol] -> proline [mitochondria] | several | 1.5.99.8 | - | - Closed in the default model.
MAR07193: Hydrolysis of Glycylproline | H2O + L-Prolinylglycine <-> glycine + proline | cytosol | - | PEPD | 15552267
MAR07737 | ATP [cytosol] + 3 glycine [cytosol] + H2O [cytosol] -> ADP [cytosol] + 3 glycine [extracellular] + H+ [cytosol] + Pi [cytosol] | several | - | SLC32A1 | - Closed in the default model.
MAR05124 | glycine [cytosol] <-> glycine [mitochondria] | several | - | SLC25A38 | 27476175
MAR03848 | glycine [cytosol] <-> glycine [peroxisome] | several | - | - | -
MAR01386: Transport of Glycine   via Proton Symport, Reversible, Lysosomal | glycine [lysosome] + H+ [lysosome] <-> glycine [cytosol] + H+ [cytosol] | several | 2.7.1.31 | SLC36A1 | 11390972, 11959859
MAR01396: Secretion of Glycine  via Secretory Vesicle (ATP Driven) | ATP [cytosol] + glycine [cytosol] + H2O [cytosol] -> ADP [cytosol] + glycine [extracellular] + H+ [cytosol] + Pi [cytosol] | several | - | SLC32A1 | 12750892, 15383652 Closed in the default model.
MAR06915: Hydrolysis of Glycylsarcosine for Uptake | H2O + Glycylsarcosine <-> glycine + sarcosine | cytosol | - | TPP1 | 6746633, 4778946, 7171621, 3293467
MAR11414: Hydrolysis of Prolylglycine | H2O + Glycylproline <-> glycine + proline | cytosol | - | PEPD | 14580160, 2317925, 18340504
MAR04982 | sarcosine [cytosol] <-> sarcosine [extracellular] | several | - | - | 11004451, 4684694, 5096515, 7388024
MAR08731 | sarcosine [cytosol] <-> sarcosine [mitochondria] | several | - | - | -
MAR03850 | sarcosine [cytosol] -> sarcosine [peroxisome] | several | - | - | - Closed in the default model.
MAR05794 | Na+ [extracellular] + threonine [extracellular] + valine [cytosol] -> Na+ [cytosol] + threonine [cytosol] + valine [extracellular] | several | - | SLC7A6 | 14770309, 14770310
MAR05117 | threonine [cytosol] -> threonine [mitochondria] | several | - | - | 911815, 12930836, 16288981 Closed in the default model.
MAR05771 | methionine [cytosol] + Na+ [extracellular] + valine [extracellular] -> methionine [extracellular] + Na+ [cytosol] + valine [cytosol] | several | - | SLC7A6 | 14770309, 14770310
MAR05919 | lysine [extracellular] + valine [cytosol] -> lysine [cytosol] + valine [extracellular] | several | - | SLC7A9 and SLC7A6 and SLC3A1 | 14770309, 14770310
MAR05774 | Na+ [extracellular] + tyrosine [cytosol] + valine [extracellular] -> Na+ [cytosol] + tyrosine [extracellular] + valine [cytosol] | several | - | SLC7A6 | 14770309, 14770310
MAR07657: Transport of L-Tyrosine by Atb0 Transporter | chloride [extracellular] + 2 Na+ [extracellular] + tyrosine [extracellular] -> chloride [cytosol] + 2 Na+ [cytosol] + tyrosine [cytosol] | several | - | SLC6A14 | 18195088 Closed in the default model.
MAR05946 | ornithine [extracellular] + tyrosine [cytosol] -> ornithine [cytosol] + tyrosine [extracellular] | several | - | SLC7A9 and SLC7A6 and SLC3A1 | 14770309, 14770310
MAR09908: Tyrosine Transport by B0At3 | chloride [extracellular] + Na+ [extracellular] + tyrosine [extracellular] -> chloride [cytosol] + Na+ [cytosol] + tyrosine [cytosol] | several | - | CLTRN and SLC6A18 | - Closed in the default model.
MAR05099 | tyrosine [cytosol] + H+ [inner mitochondria] -> H+ [mitochondria] + tyrosine [mitochondria] | several | - | - | 12930836, 16288981, 911815, 10049700, 10574970, 11389679, 11557028, 11564694, 12824232, 14574404 Closed in the default model.
MAR02299: Vesicular Transport | tyrosine [cytosol] -> tyrosine [mitochondria] | several | - | - | 10049700, 10574970, 11389679, 11557028, 11564694, 12824232, 12930836, 14574404, 16288981, 911815 Closed in the default model.
MAR05951 | ornithine [extracellular] + valine [cytosol] -> ornithine [cytosol] + valine [extracellular] | several | - | SLC7A9 and SLC7A6 and SLC3A1 | 14770309, 14770310
MAR05776 | leucine [cytosol] + Na+ [extracellular] + valine [extracellular] -> leucine [extracellular] + Na+ [cytosol] + valine [cytosol] | several | - | SLC7A6 | 14770309, 14770310
MAR05967 | histidine [extracellular] + valine [cytosol] -> histidine [cytosol] + valine [extracellular] | several | - | SLC7A9 and SLC7A6 and SLC3A1 | 14770309, 14770310
MAR09598 | chloride [extracellular] + 2 Na+ [extracellular] + valine [extracellular] -> chloride [cytosol] + 2 Na+ [cytosol] + valine [cytosol] | several | - | SLC6A9 or SLC6A14 | - Closed in the default model.
MAR05118 | valine [cytosol] + H+ [inner mitochondria] -> H+ [mitochondria] + valine [mitochondria] | several | - | - | - Closed in the default model.
MAR01821: Valine Reversible Mitochondrial Transport | valine [cytosol] -> valine [mitochondria] | several | - | - | 11004451 Closed in the default model.
MAR09909: Valine Transport by B0At3 | chloride [extracellular] + Na+ [extracellular] + valine [extracellular] -> chloride [cytosol] + Na+ [cytosol] + valine [cytosol] | several | - | CLTRN and SLC6A18 | - Closed in the default model.
MAR05795 | homoserine [cytosol] + Na+ [extracellular] + threonine [extracellular] -> homoserine [extracellular] + Na+ [cytosol] + threonine [cytosol] | several | - | SLC7A6 | 14770309, 14770310
MAR07593: Transport of L-Threonine by Atb0 Transporter | chloride [extracellular] + 2 Na+ [extracellular] + threonine [extracellular] -> chloride [cytosol] + 2 Na+ [cytosol] + threonine [cytosol] | several | - | SLC6A14 | 18195088 Closed in the default model.
MAR05115 | phenylalanine [cytosol] + H+ [inner mitochondria] -> H+ [mitochondria] + phenylalanine [mitochondria] | several | - | - | -
MAR05116 | phenylalanine [mitochondria] + H+ [inner mitochondria] -> H+ [mitochondria] + phenylalanine [cytosol] | several | - | - | - Closed in the default model.
MAR09975: Transport of Methyl-Histidine by System L Transport (Lat2) | phenylalanine [cytosol] + 3-Methylhistidine [extracellular] -> phenylalanine [extracellular] + 3-Methylhistidine [cytosol] | several | 3.1.1.4 | - | 2506342 Closed in the default model.
MAR09973: Transport of Methyl-Histidine by System N Transport | Na+ [cytosol] + 3-Methylhistidine [cytosol] <-> Na+ [extracellular] + 3-Methylhistidine [extracellular] | several | 3.1.1.4 | - | 2506342
MAR09974: Transport of Methyl-Histidine by System L Transport (Lat1) | leucine [cytosol] + 3-Methylhistidine [extracellular] -> leucine [extracellular] + 3-Methylhistidine [cytosol] | several | 3.1.1.4 | - | 2506342 Closed in the default model.
MAR05947 | cysteine [cytosol] + ornithine [extracellular] -> cysteine [extracellular] + ornithine [cytosol] | several | - | SLC7A9 and SLC7A6 and SLC3A1 | 14770309, 14770310
MAR05948 | leucine [cytosol] + ornithine [extracellular] -> leucine [extracellular] + ornithine [cytosol] | several | - | SLC7A9 and SLC7A6 and SLC3A1 | 14770309, 14770310
MAR05950 | asparagine [cytosol] + ornithine [extracellular] -> asparagine [extracellular] + ornithine [cytosol] | several | - | SLC7A9 and SLC7A6 and SLC3A1 | 14770309, 14770310
MAR05953 | homoserine [cytosol] + ornithine [extracellular] -> homoserine [extracellular] + ornithine [cytosol] | several | - | SLC7A9 and SLC7A6 and SLC3A1 | 14770309, 14770310
MAR05954 | isoleucine [cytosol] + ornithine [extracellular] -> isoleucine [extracellular] + ornithine [cytosol] | several | - | SLC7A9 and SLC7A6 and SLC3A1 | 14770309, 14770310
MAR05918 | asparagine [cytosol] + lysine [extracellular] -> asparagine [extracellular] + lysine [cytosol] | several | - | SLC7A9 and SLC7A6 and SLC3A1 | 14770309, 14770310
MAR05921 | homoserine [cytosol] + lysine [extracellular] -> homoserine [extracellular] + lysine [cytosol] | several | - | SLC7A9 and SLC7A6 and SLC3A1 | 14770309, 14770310
MAR05922 | isoleucine [cytosol] + lysine [extracellular] -> isoleucine [extracellular] + lysine [cytosol] | several | - | SLC7A9 and SLC7A6 and SLC3A1 | 14770309, 14770310
MAR08917 | lysine [extracellular] + Na+ [extracellular] -> lysine [cytosol] + Na+ [cytosol] | several | - | SLC22A5 or SLC6A14 | - Closed in the default model.
MAR09596 | chloride [extracellular] + lysine [extracellular] + 2 Na+ [extracellular] -> chloride [cytosol] + lysine [cytosol] + 2 Na+ [cytosol] | several | - | SLC6A9 or SLC6A14 | - Closed in the default model.
MAR05109 | leucine [cytosol] + H+ [inner mitochondria] -> H+ [mitochondria] + leucine [mitochondria] | several | - | - | - Closed in the default model.
MAR01480: Transport of L-Leucine, Mitochondrial | leucine [cytosol] -> leucine [mitochondria] | several | 1.1.1.28 | - | 11004451 Closed in the default model.
MAR06859: Transport of 3, 4-Dihydroxy-L-Phenylalanine by Lat1 in Association with 4F2Hc, Across the Apical Surface of the Membranes | L-dopa [extracellular] + leucine [cytosol] -> L-dopa [cytosol] + leucine [extracellular] | several | - | SLC7A5 and SLC3A2 | 19035290, 12634921, 11901210 Closed in the default model.
MAR08081 | L-dopa [cytosol] <-> L-dopa [extracellular] | several | - | SLC16A10 | -
MAR06892: Transport of L-Cystine in Exchange of L-Leucine by B0, +At Transporter | cystine [extracellular] + leucine [cytosol] -> cystine [cytosol] + leucine [extracellular] | several | - | SLC7A9 and SLC3A1 | 10958334, 19184091, 18195088, 11546643 Closed in the default model.
MAR07149: Hydrolysis of Leucylleucine | H2O + Leucylleucine <-> 2 leucine | cytosol | - | LAP3 | 1908238, 1931152
MAR05970 | histidine [extracellular] + isoleucine [cytosol] -> histidine [cytosol] + isoleucine [extracellular] | several | - | SLC7A9 and SLC7A6 and SLC3A1 | 14770309, 14770310
MAR05986 | citrulline [extracellular] + isoleucine [cytosol] -> citrulline [cytosol] + isoleucine [extracellular] | several | - | SLC7A9 and SLC7A6 and SLC3A1 | 14770309, 14770310
MAR05107 | isoleucine [cytosol] + H+ [inner mitochondria] -> H+ [mitochondria] + isoleucine [mitochondria] | several | - | - | - Closed in the default model.
MAR01464: Transport of Isoleucine, Mitochondrial | isoleucine [cytosol] -> isoleucine [mitochondria] | several | 1.1.1.42 | - | 11004451 Closed in the default model.
MAR05112 | methionine [cytosol] -> methionine [mitochondria] | several | - | - | 911815, 12930836, 16288981 Closed in the default model.
MAR05969 | histidine [extracellular] + homoserine [cytosol] -> histidine [cytosol] + homoserine [extracellular] | several | - | SLC7A9 and SLC7A6 and SLC3A1 | 14770309, 14770310
MAR06384 | H+ [cytosol] + histidine [extracellular] + Na+ [extracellular] -> H+ [extracellular] + histidine [cytosol] + Na+ [cytosol] | several | - | SLC38A5 or SLC38A2 or SLC6A14 | 12845534 Closed in the default model.
MAR09593 | chloride [extracellular] + histidine [extracellular] + 2 Na+ [extracellular] -> chloride [cytosol] + histidine [cytosol] + 2 Na+ [cytosol] | several | - | SLC6A9 or SLC6A14 | - Closed in the default model.
MAR05121 | cysteine [cytosol] -> cysteine [mitochondria] | several | - | - | 911815, 12930836, 16288981
MAR05101 | glutamine [cytosol] + H+ [inner mitochondria] -> glutamine [mitochondria] + H+ [mitochondria] | several | - | - | 11004451, 2015813
MAR05102 | glutamine [mitochondria] + H+ [inner mitochondria] -> glutamine [cytosol] + H+ [mitochondria] | several | - | - | - Closed in the default model.
MAR01381: L-Glutamine Transport via Electroneutral Transporter | glutamine [cytosol] -> glutamine [mitochondria] | several | - | - | - Closed in the default model.
MAR05096 | asparagine [cytosol] -> asparagine [mitochondria] | several | - | - | 11452978 Closed in the default model.
MAR08989: Diffusion of Putriscine into the Endothelial Cells | putrescine [extracellular] -> putrescine [cytosol] | several | - | - | 9505881, 11564949 Closed in the default model.
MAR04959 | putrescine [cytosol] <-> putrescine [mitochondria] | several | - | - | 1526979
MAR05113 | alanine [cytosol] -> alanine [mitochondria] | several | - | SFXN1 | 30442778
MAR04790 | alanine [cytosol] -> alanine [peroxisome] | several | - | - | - Closed in the default model.
MAR00066: L-Alanine Reversible Transport via Proton Symport, Lysosomal | alanine [lysosome] + H+ [lysosome] <-> alanine [cytosol] + H+ [cytosol] | several | - | SLC36A1 | 11390972, 11959859
MAR06891: Transport of L-Cystine in Exchange of L-Alanine by B0, +At Transporter | alanine [cytosol] + cystine [extracellular] -> alanine [extracellular] + cystine [cytosol] | several | - | SLC7A9 and SLC3A1 | 10958334, 19184091, 18195088, 11546643 Closed in the default model.
MAR06860: Transport of L-Oh-Proline by the Apical Imino Amino Acid Transporters in Kidney And Intestine | chloride [extracellular] + 2 Na+ [extracellular] + trans-4-hydroxy-L-proline [extracellular] -> chloride [cytosol] + 2 Na+ [cytosol] + trans-4-hydroxy-L-proline [cytosol] | several | - | CLTRN and SLC6A20 | 19657969, 15632147, 18195088, 18400692, 19184091
MAR09002: Transport of Trans-4-Hydroxy-L-Proline | trans-4-hydroxy-L-proline [extracellular] -> trans-4-hydroxy-L-proline [mitochondria] | several | - | - | - Closed in the default model.
MAR09601 | beta-alanine [extracellular] + chloride [extracellular] + 2 Na+ [extracellular] -> beta-alanine [cytosol] + chloride [cytosol] + 2 Na+ [cytosol] | several | - | SLC6A6 or SLC6A9 or SLC6A14 | - Closed in the default model.
MAR07736 | ATP [cytosol] + 3 beta-alanine [cytosol] + H2O [cytosol] -> ADP [cytosol] + 3 beta-alanine [extracellular] + H+ [cytosol] + Pi [cytosol] | several | - | SLC32A1 | -
MAR04952 | beta-alanine [extracellular] -> beta-alanine [cytosol] | several | - | - | 10721894, 11787643, 12269802, 12504794, 16955229, 17401668, 18599538, 3132542, 487087, 551321, 6418146, 7731061, 8010975, 8382624, 8654117, 8899554, 911815, 917262 Closed in the default model.
MAR04953 | beta-alanine [cytosol] -> beta-alanine [mitochondria] | several | - | - | 10721894, 11787643, 12269802, 12504794, 16955229, 17401668, 18599538, 3132542, 487087, 551321, 6418146, 7731061, 8010975, 8382624, 8654117, 8899554, 911815, 917262 Closed in the default model.
MAR00087: B-Alanine Secretion via Secretory Vesicle (ATP Driven) | ATP [cytosol] + beta-alanine [cytosol] + H2O [cytosol] -> ADP [cytosol] + beta-alanine [extracellular] + H+ [cytosol] + Pi [cytosol] | several | 2.3.1.65 | SLC32A1 | 12750892, 15383652 Closed in the default model.
MAR09602 | beta-alanine [extracellular] + 2 chloride [extracellular] + 3 Na+ [extracellular] -> beta-alanine [cytosol] + 2 chloride [cytosol] + 3 Na+ [cytosol] | several | - | SLC6A12 | - Closed in the default model.
MAR06866: Transport of Beta Alanine by Pat1 in Renal And Intestinal Cells | beta-alanine [extracellular] + H+ [extracellular] -> beta-alanine [cytosol] + H+ [cytosol] | several | - | SLC36A1 | 17123464, 18400692, 11390972, 15345686, 18195088
MAR09603 | betaine [extracellular] + 2 chloride [extracellular] + 3 Na+ [extracellular] -> betaine [cytosol] + 2 chloride [cytosol] + 3 Na+ [cytosol] | several | - | SLC6A12 | - Closed in the default model.
MAR09613 | 4-aminobutyrate [extracellular] + chloride [extracellular] + 2 Na+ [extracellular] -> 4-aminobutyrate [cytosol] + chloride [cytosol] + 2 Na+ [cytosol] | several | - | SLC6A13 or SLC6A11 or SLC6A1 | - Closed in the default model.
MAR09620 | chloride [extracellular] + choline [extracellular] + Na+ [extracellular] -> chloride [cytosol] + choline [cytosol] + Na+ [cytosol] | several | - | SLC5A7 | - Closed in the default model.
MAR04954 | choline [cytosol] <-> choline [extracellular] | several | - | SLC44A1 or SLC22A2 or SLC44A2 or SLC44A5 or SLC44A3 or SLC22A1 or SLC22A5 or SLC44A4 | 16636297, 18632827, 8707261
MAR07734 | choline [extracellular] + Na+ [extracellular] -> choline [cytosol] + Na+ [cytosol] | several | - | SLC5A7 | - Closed in the default model.
MAR08657 | choline [cytosol] -> choline [mitochondria] | several | - | - | - Closed in the default model.
MAR08361 | choline [cytosol] -> choline [nucleus] | several | - | - | - Closed in the default model.
MAR08524 | choline [cytosol] -> choline [Golgi apparatus] | several | - | - | - Closed in the default model.
MAR08526 | choline [cytosol] -> choline [endoplasmic reticulum] | several | - | - | - Closed in the default model.
MAR00126: Chloride Transport via Hydroxide Antiport (2:1) | 2 chloride [extracellular] + H2O [cytosol] -> 2 chloride [cytosol] + H2O [extracellular] | several | 2.7.3.2 | SLC26A6 | 12759755
MAR02388: Neurotransmitter:Sodium Symporter (Nss) Tcdb:2.A.22.3.3 | chloride [extracellular] + Na+ [extracellular] + taurine [extracellular] -> chloride [cytosol] + Na+ [cytosol] + taurine [cytosol] | several | 2.3.1.86 | SLC6A6 | 12719981
MAR04986 | taurine [cytosol] <-> taurine [peroxisome] | several | - | SLC6A6 | -
MAR05452 | Na+ [cytosol] + taurine [cytosol] <-> Na+ [peroxisome] + taurine [peroxisome] | several | - | SLC6A6 | -
MAR08995: Secretion of Taurine | taurine [cytosol] -> taurine [extracellular] | several | - | - | 14992263
MAR05451 | 2 Na+ [extracellular] + taurine [extracellular] -> 2 Na+ [cytosol] + taurine [cytosol] | several | - | SLC6A6 | -
MAR07589: Transport of Taurine by Pat1 | H+ [extracellular] + taurine [extracellular] -> H+ [cytosol] + taurine [cytosol] | several | - | SLC36A1 | 19074966, 18195088, 18400692, 15345686, 17123464, 11416204
MAR09170: Transport of Guanidinoacetic Acid | chloride [extracellular] + 2 Na+ [extracellular] + guanidinoacetate [extracellular] -> chloride [cytosol] + guanidinoacetate [cytosol] + 2 Na+ [cytosol] | several | - | - | - Closed in the default model.
MAR09186: Transport of Guanidinoacetic Acid | guanidinoacetate [extracellular] <-> guanidinoacetate [cytosol] | several | - | - | -
MAR09459: Transport of 3-Ureidopropionate | chloride [extracellular] + 2 Na+ [extracellular] + 3-ureidopropionate [extracellular] -> 3-ureidopropionate [cytosol] + chloride [cytosol] + 2 Na+ [cytosol] | several | - | - | - Closed in the default model.
MAR04868 | malate [cytosol] + sulfite [mitochondria] -> malate [mitochondria] + sulfite [cytosol] | several | - | SLC25A10 | 14598172, 10585886, 4424886, 4441366, 5099217, 8329439 Closed in the default model.
MAR06522 | malate [cytosol] + thiosulfate [mitochondria] -> malate [mitochondria] + thiosulfate [cytosol] | several | - | SLC25A10 | - Closed in the default model.